Pathway: Fatty acid metabolism - Sinorhizobium meliloti SM11
KEGG pathway smx01212
Organism: Sinorhizobium meliloti SM11 (Prokaryotes > Bacteria > Alphaproteobacteria > Sinorhizobium)
Derived from the reference map by orthology, which does not show that the pathway is active here.
Class: Pathway map

[Fatty acid biosynthesis, elongation (module M00083, complete in this genome)]
1. Acetyl-[acyl-carrier protein] + Malonyl-[acyl-carrier protein] => Acetoacetyl-[acp]. Acetyl-[acyl-carrier protein] + Malonyl-[acyl-carrier protein] <=> Acetoacetyl-[acp] + CO2 + Acyl-carrier protein (R04355, EC 2.3.1.179, 2.3.1.41). Catalysed by 3-oxoacyl-[acyl-carrier-protein] synthase I: fabB (SM11_chr3722); 3-oxoacyl-[acyl-carrier-protein] synthase II: fabF2 (SM11_chr1390), fabF3 (SM11_chr1391), fabF (SM11_chr2520).
2. Acetoacetyl-[acp] => (3R)-3-Hydroxybutanoyl-[acyl-carrier protein]. (3R)-3-Hydroxybutanoyl-[acyl-carrier protein] + NADP+ <=> Acetoacetyl-[acp] + NADPH + H+ (R04533, EC 1.1.1.100). Catalysed by 3-oxoacyl-[acyl-carrier protein] reductase: fabG (SM11_chr2522), SM11_chr3192, SM11_chr3419, SM11_chr3841, SM11_pC0424, SM11_pC0444, nodG (SM11_pC1086), SM11_pD0639, SM11_pD1136, SM11_pD1168.
3. (3R)-3-Hydroxybutanoyl-[acyl-carrier protein] => But-2-enoyl-[acyl-carrier protein]. (3R)-3-Hydroxybutanoyl-[acyl-carrier protein] <=> But-2-enoyl-[acyl-carrier protein] + H2O (R04428, EC 4.2.1.59). Catalysed by 3-hydroxyacyl-[acyl-carrier protein] dehydratase / trans-2-decenoyl-[acyl-carrier protein] isomerase: fabA (SM11_chr3723); 3-hydroxyacyl-[acyl-carrier-protein] dehydratase: fabZ1 (SM11_chr1389), fabZ2 (SM11_chr2063).
4. But-2-enoyl-[acyl-carrier protein] => Butyryl-[acp]. Butyryl-[acp] + NAD+ <=> But-2-enoyl-[acyl-carrier protein] + NADH + H+ (R04429, EC 1.3.1.9). Catalysed by enoyl-[acyl-carrier protein] reductase I: fabI1 (SM11_chr0553), fabI2 (SM11_chr3721), fabI (SM11_pC1355). Alternatively: Butyryl-[acp] + NADP+ <=> But-2-enoyl-[acyl-carrier protein] + NADPH + H+ (R04430, EC 1.3.1.10). Catalysed by enoyl-[acyl-carrier protein] reductase I: fabI1, fabI2, fabI.
5. Butyryl-[acp] + Malonyl-[acyl-carrier protein] => 3-Oxohexanoyl-[acp]. Butyryl-[acp] + Malonyl-[acyl-carrier protein] <=> 3-Oxohexanoyl-[acp] + CO2 + Acyl-carrier protein (R04952, EC 2.3.1.179, 2.3.1.41). Catalysed by 3-oxoacyl-[acyl-carrier-protein] synthase I: fabB; 3-oxoacyl-[acyl-carrier-protein] synthase II: fabF2, fabF3, fabF.
6. 3-Oxohexanoyl-[acp] => (3R)-3-Hydroxyhexanoyl-[acyl-carrier protein]. (3R)-3-Hydroxyhexanoyl-[acyl-carrier protein] + NADP+ <=> 3-Oxohexanoyl-[acp] + NADPH + H+ (R04953, EC 1.1.1.100). Catalysed by 3-oxoacyl-[acyl-carrier protein] reductase: fabG, SM11_chr3192, SM11_chr3419, SM11_chr3841, SM11_pC0424, SM11_pC0444, nodG, SM11_pD0639, SM11_pD1136, SM11_pD1168.
7. (3R)-3-Hydroxyhexanoyl-[acyl-carrier protein] => trans-Hex-2-enoyl-[acp]. (3R)-3-Hydroxyhexanoyl-[acyl-carrier protein] <=> trans-Hex-2-enoyl-[acp] + H2O (R04954, EC 4.2.1.59). Catalysed by 3-hydroxyacyl-[acyl-carrier protein] dehydratase / trans-2-decenoyl-[acyl-carrier protein] isomerase: fabA; 3-hydroxyacyl-[acyl-carrier-protein] dehydratase: fabZ1, fabZ2.
8. trans-Hex-2-enoyl-[acp] => Hexanoyl-[acp]. Hexanoyl-[acp] + NAD+ <=> trans-Hex-2-enoyl-[acp] + NADH + H+ (R04955, EC 1.3.1.9). Catalysed by enoyl-[acyl-carrier protein] reductase I: fabI1, fabI2, fabI. Alternatively: Hexanoyl-[acp] + NADP+ <=> trans-Hex-2-enoyl-[acp] + NADPH + H+ (R04956, EC 1.3.1.10). Catalysed by enoyl-[acyl-carrier protein] reductase I: fabI1, fabI2, fabI.
9. Hexanoyl-[acp] + Malonyl-[acyl-carrier protein] => 3-Oxooctanoyl-[acp]. Hexanoyl-[acp] + Malonyl-[acyl-carrier protein] <=> 3-Oxooctanoyl-[acp] + CO2 + Acyl-carrier protein (R04957, EC 2.3.1.179, 2.3.1.41). Catalysed by 3-oxoacyl-[acyl-carrier-protein] synthase I: fabB; 3-oxoacyl-[acyl-carrier-protein] synthase II: fabF2, fabF3, fabF.
10. 3-Oxooctanoyl-[acp] => (3R)-3-Hydroxyoctanoyl-[acyl-carrier protein]. (3R)-3-Hydroxyoctanoyl-[acyl-carrier protein] + NADP+ <=> 3-Oxooctanoyl-[acp] + NADPH + H+ (R04536, EC 1.1.1.100). Catalysed by 3-oxoacyl-[acyl-carrier protein] reductase: fabG, SM11_chr3192, SM11_chr3419, SM11_chr3841, SM11_pC0424, SM11_pC0444, nodG, SM11_pD0639, SM11_pD1136, SM11_pD1168.
11. (3R)-3-Hydroxyoctanoyl-[acyl-carrier protein] => trans-Oct-2-enoyl-[acp]. (3R)-3-Hydroxyoctanoyl-[acyl-carrier protein] <=> trans-Oct-2-enoyl-[acp] + H2O (R04537, EC 4.2.1.59). Catalysed by 3-hydroxyacyl-[acyl-carrier protein] dehydratase / trans-2-decenoyl-[acyl-carrier protein] isomerase: fabA; 3-hydroxyacyl-[acyl-carrier-protein] dehydratase: fabZ1, fabZ2.
12. trans-Oct-2-enoyl-[acp] => Octanoyl-[acp]. Octanoyl-[acp] + NAD+ <=> trans-Oct-2-enoyl-[acp] + NADH + H+ (R04958, EC 1.3.1.9). Catalysed by enoyl-[acyl-carrier protein] reductase I: fabI1, fabI2, fabI. Alternatively: Octanoyl-[acp] + NADP+ <=> trans-Oct-2-enoyl-[acp] + NADPH + H+ (R04959, EC 1.3.1.10). Catalysed by enoyl-[acyl-carrier protein] reductase I: fabI1, fabI2, fabI.
13. Octanoyl-[acp] + Malonyl-[acyl-carrier protein] => 3-Oxodecanoyl-[acp]. Octanoyl-[acp] + Malonyl-[acyl-carrier protein] <=> 3-Oxodecanoyl-[acp] + CO2 + Acyl-carrier protein (R04960, EC 2.3.1.179, 2.3.1.41). Catalysed by 3-oxoacyl-[acyl-carrier-protein] synthase I: fabB; 3-oxoacyl-[acyl-carrier-protein] synthase II: fabF2, fabF3, fabF.
14. 3-Oxodecanoyl-[acp] => (3R)-3-Hydroxydecanoyl-[acyl-carrier protein]. (3R)-3-Hydroxydecanoyl-[acyl-carrier protein] + NADP+ <=> 3-Oxodecanoyl-[acp] + NADPH (R04534, EC 1.1.1.100). Catalysed by 3-oxoacyl-[acyl-carrier protein] reductase: fabG, SM11_chr3192, SM11_chr3419, SM11_chr3841, SM11_pC0424, SM11_pC0444, nodG, SM11_pD0639, SM11_pD1136, SM11_pD1168.
15. (3R)-3-Hydroxydecanoyl-[acyl-carrier protein] => trans-Dec-2-enoyl-[acp]. (3R)-3-Hydroxydecanoyl-[acyl-carrier protein] <=> trans-Dec-2-enoyl-[acp] + H2O (R04535, EC 4.2.1.59). Catalysed by 3-hydroxyacyl-[acyl-carrier protein] dehydratase / trans-2-decenoyl-[acyl-carrier protein] isomerase: fabA; 3-hydroxyacyl-[acyl-carrier-protein] dehydratase: fabZ1, fabZ2.
16. trans-Dec-2-enoyl-[acp] => Decanoyl-[acp]. Decanoyl-[acp] + NAD+ <=> trans-Dec-2-enoyl-[acp] + NADH + H+ (R04961, EC 1.3.1.9). Catalysed by enoyl-[acyl-carrier protein] reductase I: fabI1, fabI2, fabI. Alternatively: Decanoyl-[acp] + NADP+ <=> trans-Dec-2-enoyl-[acp] + NADPH + H+ (R04962, EC 1.3.1.10). Catalysed by enoyl-[acyl-carrier protein] reductase I: fabI1, fabI2, fabI.
17. Decanoyl-[acp] + Malonyl-[acyl-carrier protein] => 3-Oxododecanoyl-[acp]. Decanoyl-[acp] + Malonyl-[acyl-carrier protein] <=> 3-Oxododecanoyl-[acp] + CO2 + Acyl-carrier protein (R04963, EC 2.3.1.179, 2.3.1.41). Catalysed by 3-oxoacyl-[acyl-carrier-protein] synthase I: fabB; 3-oxoacyl-[acyl-carrier-protein] synthase II: fabF2, fabF3, fabF.
18. 3-Oxododecanoyl-[acp] => (3R)-3-Hydroxydodecanoyl-[acyl-carrier protein]. (3R)-3-Hydroxydodecanoyl-[acyl-carrier protein] + NADP+ <=> 3-Oxododecanoyl-[acp] + NADPH + H+ (R04964, EC 1.1.1.100). Catalysed by 3-oxoacyl-[acyl-carrier protein] reductase: fabG, SM11_chr3192, SM11_chr3419, SM11_chr3841, SM11_pC0424, SM11_pC0444, nodG, SM11_pD0639, SM11_pD1136, SM11_pD1168.
19. (3R)-3-Hydroxydodecanoyl-[acyl-carrier protein] => trans-Dodec-2-enoyl-[acp]. (3R)-3-Hydroxydodecanoyl-[acyl-carrier protein] <=> trans-Dodec-2-enoyl-[acp] + H2O (R04965, EC 4.2.1.59). Catalysed by 3-hydroxyacyl-[acyl-carrier protein] dehydratase / trans-2-decenoyl-[acyl-carrier protein] isomerase: fabA; 3-hydroxyacyl-[acyl-carrier-protein] dehydratase: fabZ1, fabZ2.
20. trans-Dodec-2-enoyl-[acp] => Dodecanoyl-[acyl-carrier protein]. Dodecanoyl-[acyl-carrier protein] + NAD+ <=> trans-Dodec-2-enoyl-[acp] + NADH + H+ (R04724, EC 1.3.1.9). Catalysed by enoyl-[acyl-carrier protein] reductase I: fabI1, fabI2, fabI. Alternatively: Dodecanoyl-[acyl-carrier protein] + NADP+ <=> trans-Dodec-2-enoyl-[acp] + NADPH + H+ (R04725, EC 1.3.1.10). Catalysed by enoyl-[acyl-carrier protein] reductase I: fabI1, fabI2, fabI.
21. Dodecanoyl-[acyl-carrier protein] + Malonyl-[acyl-carrier protein] => 3-Oxotetradecanoyl-[acp]. Dodecanoyl-[acyl-carrier protein] + Malonyl-[acyl-carrier protein] <=> 3-Oxotetradecanoyl-[acp] + CO2 + Acyl-carrier protein (R04726, EC 2.3.1.179, 2.3.1.41). Catalysed by 3-oxoacyl-[acyl-carrier-protein] synthase I: fabB; 3-oxoacyl-[acyl-carrier-protein] synthase II: fabF2, fabF3, fabF.
22. 3-Oxotetradecanoyl-[acp] => (3R)-3-Hydroxytetradecanoyl-[acyl-carrier protein]. (3R)-3-Hydroxytetradecanoyl-[acyl-carrier protein] + NADP+ <=> 3-Oxotetradecanoyl-[acp] + NADPH + H+ (R04566, EC 1.1.1.100). Catalysed by 3-oxoacyl-[acyl-carrier protein] reductase: fabG, SM11_chr3192, SM11_chr3419, SM11_chr3841, SM11_pC0424, SM11_pC0444, nodG, SM11_pD0639, SM11_pD1136, SM11_pD1168.
23. (3R)-3-Hydroxytetradecanoyl-[acyl-carrier protein] => trans-Tetradec-2-enoyl-[acp]. (3R)-3-Hydroxytetradecanoyl-[acyl-carrier protein] <=> trans-Tetradec-2-enoyl-[acp] + H2O (R04568, EC 4.2.1.59). Catalysed by 3-hydroxyacyl-[acyl-carrier protein] dehydratase / trans-2-decenoyl-[acyl-carrier protein] isomerase: fabA; 3-hydroxyacyl-[acyl-carrier-protein] dehydratase: fabZ1, fabZ2.
24. trans-Tetradec-2-enoyl-[acp] => Tetradecanoyl-[acp]. Tetradecanoyl-[acp] + NAD+ <=> trans-Tetradec-2-enoyl-[acp] + NADH + H+ (R04966, EC 1.3.1.9). Catalysed by enoyl-[acyl-carrier protein] reductase I: fabI1, fabI2, fabI. Alternatively: Tetradecanoyl-[acp] + NADP+ <=> trans-Tetradec-2-enoyl-[acp] + NADPH + H+ (R04967, EC 1.3.1.10). Catalysed by enoyl-[acyl-carrier protein] reductase I: fabI1, fabI2, fabI.
25. Tetradecanoyl-[acp] + Malonyl-[acyl-carrier protein] => 3-Oxohexadecanoyl-[acp]. Tetradecanoyl-[acp] + Malonyl-[acyl-carrier protein] <=> 3-Oxohexadecanoyl-[acp] + CO2 + Acyl-carrier protein (R04968, EC 2.3.1.179, 2.3.1.41). Catalysed by 3-oxoacyl-[acyl-carrier-protein] synthase I: fabB; 3-oxoacyl-[acyl-carrier-protein] synthase II: fabF2, fabF3, fabF.
26. 3-Oxohexadecanoyl-[acp] => (3R)-3-Hydroxypalmitoyl-[acyl-carrier protein]. (3R)-3-Hydroxypalmitoyl-[acyl-carrier protein] + NADP+ <=> 3-Oxohexadecanoyl-[acp] + NADPH + H+ (R04543, EC 1.1.1.100). Catalysed by 3-oxoacyl-[acyl-carrier protein] reductase: fabG, SM11_chr3192, SM11_chr3419, SM11_chr3841, SM11_pC0424, SM11_pC0444, nodG, SM11_pD0639, SM11_pD1136, SM11_pD1168.
27. (3R)-3-Hydroxypalmitoyl-[acyl-carrier protein] => trans-Hexadec-2-enoyl-[acp]. (3R)-3-Hydroxypalmitoyl-[acyl-carrier protein] <=> trans-Hexadec-2-enoyl-[acp] + H2O (R04544, EC 4.2.1.59). Catalysed by 3-hydroxyacyl-[acyl-carrier protein] dehydratase / trans-2-decenoyl-[acyl-carrier protein] isomerase: fabA; 3-hydroxyacyl-[acyl-carrier-protein] dehydratase: fabZ1, fabZ2.
28. trans-Hexadec-2-enoyl-[acp] => Hexadecanoyl-[acp]. Hexadecanoyl-[acp] + NAD+ <=> trans-Hexadec-2-enoyl-[acp] + NADH + H+ (R04969, EC 1.3.1.9). Catalysed by enoyl-[acyl-carrier protein] reductase I: fabI1, fabI2, fabI. Alternatively: Hexadecanoyl-[acp] + NADP+ <=> trans-Hexadec-2-enoyl-[acp] + NADPH + H+ (R04970, EC 1.3.1.10). Catalysed by enoyl-[acyl-carrier protein] reductase I: fabI1, fabI2, fabI.

[beta-Oxidation (module M00087, complete in this genome)]
1. Palmitoyl-CoA => trans-Hexadec-2-enoyl-CoA. Palmitoyl-CoA + FAD <=> trans-Hexadec-2-enoyl-CoA + FADH2 (R01279, EC 1.3.8.7). Catalysed by acyl-CoA dehydrogenase: SM11_chr1008.
2. trans-Hexadec-2-enoyl-CoA <=> (S)-3-Hydroxyhexadecanoyl-CoA. (S)-3-Hydroxyhexadecanoyl-CoA <=> trans-Hexadec-2-enoyl-CoA + H2O (R04738, EC 4.2.1.17). Catalysed by enoyl-CoA hydratase: SM11_chr3846; 3-hydroxyacyl-CoA dehydrogenase / enoyl-CoA hydratase / 3-hydroxybutyryl-CoA epimerase: fadB (SM11_chr0159).
3. (S)-3-Hydroxyhexadecanoyl-CoA <=> 3-Oxopalmitoyl-CoA. (S)-3-Hydroxyhexadecanoyl-CoA + NAD+ <=> 3-Oxopalmitoyl-CoA + NADH + H+ (R04737, EC 1.1.1.35). Catalysed by 3-hydroxyacyl-CoA dehydrogenase / enoyl-CoA hydratase / 3-hydroxybutyryl-CoA epimerase: fadB; 3-hydroxyacyl-CoA dehydrogenase: SM11_pD0071.
4. 3-Oxopalmitoyl-CoA <=> Tetradecanoyl-CoA + Acetyl-CoA. Tetradecanoyl-CoA + Acetyl-CoA <=> CoA + 3-Oxopalmitoyl-CoA (R03991, EC 2.3.1.16). Catalysed by acetyl-CoA acyltransferase: fadA5 (SM11_pC1218).
5. Tetradecanoyl-CoA => trans-Tetradec-2-enoyl-CoA. Tetradecanoyl-CoA + FAD <=> trans-Tetradec-2-enoyl-CoA + FADH2 (R03990, EC 1.3.8.7). Catalysed by acyl-CoA dehydrogenase: SM11_chr1008.
6. trans-Tetradec-2-enoyl-CoA <=> (S)-3-Hydroxytetradecanoyl-CoA. (S)-3-Hydroxytetradecanoyl-CoA <=> trans-Tetradec-2-enoyl-CoA + H2O (R04740, EC 4.2.1.17). Catalysed by enoyl-CoA hydratase: SM11_chr3846; 3-hydroxyacyl-CoA dehydrogenase / enoyl-CoA hydratase / 3-hydroxybutyryl-CoA epimerase: fadB.
7. (S)-3-Hydroxytetradecanoyl-CoA <=> 3-Oxotetradecanoyl-CoA. (S)-3-Hydroxytetradecanoyl-CoA + NAD+ <=> 3-Oxotetradecanoyl-CoA + NADH (R04739, EC 1.1.1.35). Catalysed by 3-hydroxyacyl-CoA dehydrogenase / enoyl-CoA hydratase / 3-hydroxybutyryl-CoA epimerase: fadB; 3-hydroxyacyl-CoA dehydrogenase: SM11_pD0071.
8. 3-Oxotetradecanoyl-CoA <=> Lauroyl-CoA + Acetyl-CoA. Lauroyl-CoA + Acetyl-CoA <=> CoA + 3-Oxotetradecanoyl-CoA (R03858, EC 2.3.1.16). Catalysed by acetyl-CoA acyltransferase: fadA5.
9. Lauroyl-CoA => 2-trans-Dodecenoyl-CoA. Lauroyl-CoA + FAD <=> 2-trans-Dodecenoyl-CoA + FADH2 (R03857, EC 1.3.8.7). Catalysed by acyl-CoA dehydrogenase: SM11_chr1008.
10. 2-trans-Dodecenoyl-CoA <=> (S)-3-Hydroxydodecanoyl-CoA. (S)-3-Hydroxydodecanoyl-CoA <=> 2-trans-Dodecenoyl-CoA + H2O (R04170, EC 4.2.1.17). Catalysed by enoyl-CoA hydratase: SM11_chr3846; 3-hydroxyacyl-CoA dehydrogenase / enoyl-CoA hydratase / 3-hydroxybutyryl-CoA epimerase: fadB.
11. (S)-3-Hydroxydodecanoyl-CoA <=> 3-Oxododecanoyl-CoA. (S)-3-Hydroxydodecanoyl-CoA + NAD+ <=> 3-Oxododecanoyl-CoA + NADH + H+ (R04741, EC 1.1.1.35). Catalysed by 3-hydroxyacyl-CoA dehydrogenase / enoyl-CoA hydratase / 3-hydroxybutyryl-CoA epimerase: fadB; 3-hydroxyacyl-CoA dehydrogenase: SM11_pD0071.
12. 3-Oxododecanoyl-CoA <=> Decanoyl-CoA + Acetyl-CoA. Decanoyl-CoA + Acetyl-CoA <=> CoA + 3-Oxododecanoyl-CoA (R04742, EC 2.3.1.16). Catalysed by acetyl-CoA acyltransferase: fadA5.
13. Decanoyl-CoA => trans-Dec-2-enoyl-CoA. Decanoyl-CoA + FAD <=> trans-Dec-2-enoyl-CoA + FADH2 (R04754, EC 1.3.8.7). Catalysed by acyl-CoA dehydrogenase: SM11_chr1008.
14. trans-Dec-2-enoyl-CoA <=> (S)-Hydroxydecanoyl-CoA. (S)-Hydroxydecanoyl-CoA <=> trans-Dec-2-enoyl-CoA + H2O (R04744, EC 4.2.1.17). Catalysed by enoyl-CoA hydratase: SM11_chr3846; 3-hydroxyacyl-CoA dehydrogenase / enoyl-CoA hydratase / 3-hydroxybutyryl-CoA epimerase: fadB.
15. (S)-Hydroxydecanoyl-CoA <=> 3-Oxodecanoyl-CoA. (S)-Hydroxydecanoyl-CoA + NAD+ <=> 3-Oxodecanoyl-CoA + NADH + H+ (R04743, EC 1.1.1.35). Catalysed by 3-hydroxyacyl-CoA dehydrogenase: SM11_pD0071.
16. 3-Oxodecanoyl-CoA <=> Octanoyl-CoA + Acetyl-CoA. Octanoyl-CoA + Acetyl-CoA <=> CoA + 3-Oxodecanoyl-CoA (R03778, EC 2.3.1.16). Catalysed by acetyl-CoA acyltransferase: fadA5.
17. Octanoyl-CoA => trans-Oct-2-enoyl-CoA. Octanoyl-CoA + FAD <=> trans-Oct-2-enoyl-CoA + FADH2 (R03777, EC 1.3.8.7). Catalysed by acyl-CoA dehydrogenase: SM11_chr1008.
18. trans-Oct-2-enoyl-CoA <=> (S)-3-Hydroxyoctanoyl-CoA. (S)-3-Hydroxyoctanoyl-CoA <=> trans-Oct-2-enoyl-CoA + H2O (R04746, EC 4.2.1.17). Catalysed by enoyl-CoA hydratase: SM11_chr3846; 3-hydroxyacyl-CoA dehydrogenase / enoyl-CoA hydratase / 3-hydroxybutyryl-CoA epimerase: fadB.
19. (S)-3-Hydroxyoctanoyl-CoA <=> 3-Oxooctanoyl-CoA. (S)-3-Hydroxyoctanoyl-CoA + NAD+ <=> 3-Oxooctanoyl-CoA + NADH + H+ (R04745, EC 1.1.1.35). Catalysed by 3-hydroxyacyl-CoA dehydrogenase / enoyl-CoA hydratase / 3-hydroxybutyryl-CoA epimerase: fadB; 3-hydroxyacyl-CoA dehydrogenase: SM11_pD0071.
20. 3-Oxooctanoyl-CoA <=> Hexanoyl-CoA + Acetyl-CoA. Hexanoyl-CoA + Acetyl-CoA <=> CoA + 3-Oxooctanoyl-CoA (R04747, EC 2.3.1.16). Catalysed by acetyl-CoA acyltransferase: fadA5.
21. Hexanoyl-CoA => trans-Hex-2-enoyl-CoA. Hexanoyl-CoA + FAD <=> trans-Hex-2-enoyl-CoA + FADH2 (R04751, EC 1.3.8.7). Catalysed by acyl-CoA dehydrogenase: SM11_chr1008.
22. trans-Hex-2-enoyl-CoA <=> (S)-Hydroxyhexanoyl-CoA. (S)-Hydroxyhexanoyl-CoA <=> trans-Hex-2-enoyl-CoA + H2O (R04749, EC 4.2.1.17). Catalysed by enoyl-CoA hydratase: SM11_chr3846; 3-hydroxyacyl-CoA dehydrogenase / enoyl-CoA hydratase / 3-hydroxybutyryl-CoA epimerase: fadB.
23. (S)-Hydroxyhexanoyl-CoA <=> 3-Oxohexanoyl-CoA. (S)-Hydroxyhexanoyl-CoA + NAD+ <=> 3-Oxohexanoyl-CoA + NADH + H+ (R04748, EC 1.1.1.35). Catalysed by 3-hydroxyacyl-CoA dehydrogenase / enoyl-CoA hydratase / 3-hydroxybutyryl-CoA epimerase: fadB; 3-hydroxyacyl-CoA dehydrogenase: SM11_pD0071.
24. 3-Oxohexanoyl-CoA <=> Butanoyl-CoA + Acetyl-CoA. Acetyl-CoA + Butanoyl-CoA <=> CoA + 3-Oxohexanoyl-CoA (R01177, EC 2.3.1.16, 2.3.1.9). Catalysed by acetyl-CoA C-acetyltransferase: fadA (SM11_chr0160), SM11_chr0541, acaB (SM11_chr1715), phbA (SM11_chr3390), SM11_pC0858, fadA5.
25. Butanoyl-CoA <=> Crotonoyl-CoA. Butanoyl-CoA + FAD <=> FADH2 + Crotonoyl-CoA (R01175, EC 1.3.8.7). Catalysed by acyl-CoA dehydrogenase: SM11_chr1008.
26. Crotonoyl-CoA <=> (S)-3-Hydroxybutanoyl-CoA. (S)-3-Hydroxybutanoyl-CoA <=> Crotonoyl-CoA + H2O (R03026, EC 4.2.1.17). Catalysed by enoyl-CoA hydratase: SM11_chr3846; 3-hydroxyacyl-CoA dehydrogenase / enoyl-CoA hydratase / 3-hydroxybutyryl-CoA epimerase: fadB.
27. (S)-3-Hydroxybutanoyl-CoA <=> Acetoacetyl-CoA. (S)-3-Hydroxybutanoyl-CoA + NAD+ <=> Acetoacetyl-CoA + NADH + H+ (R01975, EC 1.1.1.35). Catalysed by 3-hydroxyacyl-CoA dehydrogenase / enoyl-CoA hydratase / 3-hydroxybutyryl-CoA epimerase: fadB; 3-hydroxyacyl-CoA dehydrogenase: SM11_pD0071.
28. Acetoacetyl-CoA <=> Acetyl-CoA. 2 Acetyl-CoA <=> CoA + Acetoacetyl-CoA (R00238, EC 2.3.1.16, 2.3.1.9). Catalysed by acetyl-CoA C-acetyltransferase: fadA, SM11_chr0541, acaB, phbA, SM11_pC0858, fadA5.

[Fatty acid biosynthesis, initiation (module M00082, complete in this genome)]
1. Acetyl-CoA => Malonyl-CoA. ATP + Acetyl-CoA + HCO3- <=> ADP + Orthophosphate + Malonyl-CoA (R00742, EC 6.4.1.2). Catalysed by acetyl-CoA carboxylase, biotin carboxylase subunit: accC (SM11_chr2255); acetyl-CoA carboxylase carboxyl transferase subunit alpha: accA (SM11_chr2844); acetyl-CoA carboxylase carboxyl transferase subunit beta: accD (SM11_chr3494); acetyl-CoA carboxylase biotin carboxyl carrier protein: accB (SM11_chr2254).
2. Malonyl-CoA => Malonyl-[acyl-carrier protein]. Malonyl-CoA + Acyl-carrier protein <=> CoA + Malonyl-[acyl-carrier protein] (R01626, EC 2.3.1.39). Catalysed by [acyl-carrier-protein] S-malonyltransferase: fabD (SM11_chr2523).
3. From the substrate of step 1: Acetyl-CoA => Acetyl-[acyl-carrier protein]. Reaction R01624. No gene is listed for this step.
4. Acetyl-[acyl-carrier protein] + Malonyl-[acyl-carrier protein] => Acetoacetyl-[acp]. Reaction R04355 (fabB, fabF2, fabF3, fabF), as in step 1 of module M00083.
* Alternative to steps 3-4: Acetyl-CoA + Malonyl-[acyl-carrier protein] => Acetoacetyl-[acp]. Acetyl-CoA + Malonyl-[acyl-carrier protein] <=> Acetoacetyl-[acp] + CoA + CO2 (R10707, EC 2.3.1.180). Catalysed by 3-oxoacyl-[acyl-carrier-protein] synthase III: fabH (SM11_chr2441).

[Further reactions]
* Hexadecanoic acid => Palmitoyl-CoA. ATP + Hexadecanoic acid + CoA <=> AMP + Palmitoyl-CoA + Diphosphate (R01280, EC 6.2.1.3). Catalysed by long-chain-fatty-acid---CoA ligase: fadD (SM11_chr0124), SM11_pD0261.
* Hexadecanoyl-[acp] => 3-Oxostearoyl-[acp]. Hexadecanoyl-[acp] + Malonyl-[acyl-carrier protein] <=> 3-Oxostearoyl-[acp] + Acyl-carrier protein + CO2 (R07762, EC 2.3.1.179, 2.3.1.41). Catalysed by 3-oxoacyl-[acyl-carrier-protein] synthase I: fabB; 3-oxoacyl-[acyl-carrier-protein] synthase II: fabF2, fabF3, fabF.
* 3-Oxostearoyl-[acp] => (3R)-3-Hydroxyoctadecanoyl-[acyl-carrier protein]. 3-Oxostearoyl-[acp] + NADPH + H+ <=> (3R)-3-Hydroxyoctadecanoyl-[acyl-carrier protein] + NADP+ (R07763, EC 1.1.1.100). Catalysed by 3-oxoacyl-[acyl-carrier protein] reductase: fabG, SM11_chr3192, SM11_chr3419, SM11_chr3841, SM11_pC0424, SM11_pC0444, nodG, SM11_pD0639, SM11_pD1136, SM11_pD1168.
* (3R)-3-Hydroxyoctadecanoyl-[acyl-carrier protein] => (2E)-Octadecenoyl-[acp]. (3R)-3-Hydroxyoctadecanoyl-[acyl-carrier protein] <=> (2E)-Octadecenoyl-[acp] + H2O (R07764, EC 2.3.1.-, 4.2.1.-). Catalysed by 3-hydroxyacyl-[acyl-carrier-protein] dehydratase: fabZ1, fabZ2.
* (2E)-Octadecenoyl-[acp] => Octadecanoyl-[acyl-carrier protein]. (2E)-Octadecenoyl-[acp] + NADH + H+ <=> Octadecanoyl-[acyl-carrier protein] + NAD+ (R07765, EC 1.3.1.9). Catalysed by enoyl-[acyl-carrier protein] reductase I: fabI1, fabI2, fabI.

[Modules complete in this genome]
* beta-Oxidation, acyl-CoA synthesis (M00086)
* Fatty acid biosynthesis, initiation (M00082)
* Fatty acid biosynthesis, elongation (M00083)
* beta-Oxidation (M00087)
